A KEGG organism pathway
Organism: Arcanobacterium wilhelmae (Prokaryotes > Bacteria > Actinomycetota > Arcanobacterium) (part 4 of 4)
The steps and any description are KEGG's general ones. This genome's genes are matched to them by orthology.

Further reactions
Menaquinone <=> Menaquinol. Menaquinone + H+ + NADH <=> Menaquinol + NAD+ (R02964, EC 1.6.5.2). Catalysed by NAD(P)H dehydrogenase (quinone): P8A24_01880.
2-Polyprenyl-6-methoxy-1,4-benzoquinone <=> 2-Polyprenyl-3-methyl-6-methoxy-1,4-benzoquinone. 2-Polyprenyl-6-methoxy-1,4-benzoquinone + S-Adenosyl-L-methionine <=> 2-Polyprenyl-3-methyl-6-methoxy-1,4-benzoquinone + S-Adenosyl-L-homocysteine (R08774). Catalysed by demethylmenaquinone methyltransferase / 2-methoxy-6-polyprenyl-1,4-benzoquinol methylase: P8A24_07210.
Links Ubiquinol and Ubiquinone. 2 Ubiquinol + Oxygen + 4 H+ <=> 2 Ubiquinone + 2 H2O + 4 H+ (R11325, EC 7.1.1.7). Catalysed by cytochrome bd ubiquinol oxidase subunit I: P8A24_03645; cytochrome bd ubiquinol oxidase subunit II: cydB (P8A24_03640).
meso-2,6-Diaminoheptanedioate <=> UDP-N-acetylmuramoyl-L-alanyl-gamma-D-glutamyl-meso-2,6-diaminopimelate. ATP + UDP-N-acetylmuramoyl-L-alanyl-D-glutamate + meso-2,6-Diaminoheptanedioate <=> ADP + Orthophosphate + UDP-N-acetylmuramoyl-L-alanyl-gamma-D-glutamyl-meso-2,6-diaminopimelate (R02788, EC 6.3.2.13). Catalysed by UDP-N-acetylmuramoyl-L-alanyl-D-glutamate--2,6-diaminopimelate ligase: P8A24_05655.
UDP-N-acetylmuramoyl-L-alanyl-gamma-D-glutamyl-meso-2,6-diaminopimelate <=> UDP-N-acetylmuramoyl-L-alanyl-D-glutamyl-6-carboxy-L-lysyl-D-alanyl-D-alanine. ATP + UDP-N-acetylmuramoyl-L-alanyl-gamma-D-glutamyl-meso-2,6-diaminopimelate + D-Alanyl-D-alanine <=> ADP + Orthophosphate + UDP-N-acetylmuramoyl-L-alanyl-D-glutamyl-6-carboxy-L-lysyl-D-alanyl-D-alanine (R04617, EC 6.3.2.10). Catalysed by UDP-N-acetylmuramoyl-tripeptide--D-alanyl-D-alanine ligase: murF (P8A24_05650).
UDP-N-acetylmuramoyl-L-alanyl-D-glutamyl-6-carboxy-L-lysyl-D-alanyl-D-alanine <=> Undecaprenyl-diphospho-N-acetylmuramoyl-L-alanyl-D-glutamyl-meso-2,6-diaminopimeloyl-D-alanyl-D-alanine. UDP-N-acetylmuramoyl-L-alanyl-D-glutamyl-6-carboxy-L-lysyl-D-alanyl-D-alanine + di-trans,poly-cis-Undecaprenyl phosphate <=> UMP + Undecaprenyl-diphospho-N-acetylmuramoyl-L-alanyl-D-glutamyl-meso-2,6-diaminopimeloyl-D-alanyl-D-alanine (R05630, EC 2.7.8.13). Catalysed by phospho-N-acetylmuramoyl-pentapeptide-transferase: mraY (P8A24_05645).
Undecaprenyl-diphospho-N-acetylmuramoyl-L-alanyl-D-glutamyl-meso-2,6-diaminopimeloyl-D-alanyl-D-alanine <=> Undecaprenyl-diphospho-N-acetylmuramoyl-(N-acetylglucosamine)-L-alanyl-D-glutamyl-meso-2,6-diaminopimeloyl-D-alanyl-D-alanine. Undecaprenyl-diphospho-N-acetylmuramoyl-L-alanyl-D-glutamyl-meso-2,6-diaminopimeloyl-D-alanyl-D-alanine + UDP-N-acetyl-alpha-D-glucosamine <=> Undecaprenyl-diphospho-N-acetylmuramoyl-(N-acetylglucosamine)-L-alanyl-D-glutamyl-meso-2,6-diaminopimeloyl-D-alanyl-D-alanine + UDP (R05032, EC 2.4.1.227). Catalysed by UDP-N-acetylglucosamine--N-acetylmuramyl-(pentapeptide) pyrophosphoryl-undecaprenol N-acetylglucosamine transferase: P8A24_05630.
Sucrose <=> D-Glucose + D-Fructose. Sucrose + H2O <=> D-Fructose + D-Glucose (R00801, EC 3.2.1.20). Catalysed by alpha-glucosidase: P8A24_06865, P8A24_08470.
3-Hydroxyanthranilate <=> Cinnavalininate. 2 3-Hydroxyanthranilate + 4 Oxygen <=> Cinnavalininate + 2 Superoxide + 2 Hydrogen peroxide + 2 H+ (R02670, EC 1.11.1.21). Catalysed by catalase-peroxidase: katG.
Nicotinate D-ribonucleotide <=> Nicotinate. Nicotinate D-ribonucleotide + Diphosphate + ADP + Orthophosphate <=> Nicotinate + 5-Phospho-alpha-D-ribose 1-diphosphate + ATP + H2O + H+ (R01724, EC 6.3.4.21). Catalysed by nicotinate phosphoribosyltransferase: P8A24_03385.
Nicotinate <=> Nicotinamide. Nicotinamide + H2O <=> Nicotinate + Ammonia (R01268, EC 3.5.1.19). Catalysed by nicotinamidase/pyrazinamidase: P8A24_01450.
Nicotinate D-ribonucleotide <=> Nicotinate D-ribonucleoside. Nicotinate D-ribonucleotide + H2O <=> Nicotinate D-ribonucleoside + Orthophosphate (R03346, EC 3.1.3.5). Catalysed by 5'-nucleotidase: P8A24_00135, P8A24_01810, P8A24_08090; 5'-nucleotidase: P8A24_03940.
Nicotinate D-ribonucleoside <=> Nicotinate. Nicotinate D-ribonucleoside + Orthophosphate <=> Nicotinate + alpha-D-Ribose 1-phosphate + H+ (R02295, EC 2.4.2.1). Catalysed by purine-nucleoside phosphorylase: P8A24_02825, P8A24_06500; purine-nucleoside phosphorylase: P8A24_03905.
NAD+ <=> NADP+. ATP + NAD+ <=> ADP + NADP+ (R00104, EC 2.7.1.23). Catalysed by NAD+ kinase: P8A24_04250.
NAD+ <=> NADP+. NADPH + NAD+ + H+ <=> NADP+ + NADH + H+ (R13176, EC 7.1.1.1). Catalysed by proton-translocating NAD(P)+ transhydrogenase subunit alpha: P8A24_03965; proton-translocating NAD(P)+ transhydrogenase subunit beta: pntB (P8A24_03970).
dGDP <=> dGTP. dGTP + Pyruvate <=> dGDP + Phosphoenolpyruvate (R01858, EC 2.7.1.40). Catalysed by pyruvate kinase: pyk.
dGDP <=> dGMP. ATP + dGMP <=> ADP + dGDP (R02090, EC 2.7.4.8). Catalysed by guanylate kinase: gmk.
dCDP <=> dCMP. ATP + dCMP <=> ADP + dCDP (R01665, EC 2.7.4.25). Catalysed by CMP/dCMP kinase: cmk.
L-Alanine <=> D-Alanine (R00401, EC 5.1.1.1). Catalysed by alanine racemase: alr (P8A24_02560).
Pyridoxamine phosphate <=> Pyridoxamine. ATP + Pyridoxamine <=> ADP + Pyridoxamine phosphate (R02493, EC 2.7.1.35). Catalysed by pyridoxine kinase: P8A24_01345.
O-Phospho-L-serine <=> L-Cysteine. O-Phospho-L-serine + Hydrogen sulfide <=> L-Cysteine + Orthophosphate (R07274, EC 2.5.1.47). Catalysed by cysteine synthase: cysK.
Thymine <=> Thymidine. Thymidine + Orthophosphate <=> Thymine + 2-Deoxy-D-ribose 1-phosphate (R01570, EC 2.4.2.4). Catalysed by thymidine phosphorylase: P8A24_02805.
Thymidine <=> dTMP. ATP + Thymidine <=> ADP + dTMP (R01567, EC 2.7.1.21). Catalysed by thymidine kinase: P8A24_05160.
dTTP <=> dTMP. dTTP + H2O <=> dTMP + Diphosphate (R11323, EC 3.6.1.-). Catalysed by nucleoside triphosphate pyrophosphatase: P8A24_02060.
Thymidine <=> dTMP. dTMP + H2O <=> Thymidine + Orthophosphate (R01569, EC 3.1.3.5). Catalysed by 5'-nucleotidase: P8A24_00135, P8A24_01810, P8A24_08090; 5'-nucleotidase: P8A24_03940.
Biotin <=> Biotinyl-5'-AMP. ATP + Biotin <=> Diphosphate + Biotinyl-5'-AMP (R01074, EC 6.3.4.15). Catalysed by BirA family transcriptional regulator, biotin operon repressor / biotin---[acetyl-CoA-carboxylase] ligase: P8A24_02725.
Biotinyl-5'-AMP <=> Holo-[carboxylase]. Biotinyl-5'-AMP + Apo-[carboxylase] <=> AMP + Holo-[carboxylase] (R05145, EC 6.3.4.15). Catalysed by BirA family transcriptional regulator, biotin operon repressor / biotin---[acetyl-CoA-carboxylase] ligase: P8A24_02725.
HCO3- <=> CO2. HCO3- + H+ <=> CO2 + H2O (R10092, EC 4.2.1.1). Catalysed by carbonic anhydrase: P8A24_07705.
ADP-glucose <=> alpha-Maltose 1-phosphate. ADP-glucose + D-Glucose 1-phosphate <=> ADP + alpha-Maltose 1-phosphate (R11530, EC 2.4.1.342). Catalysed by alpha-maltose-1-phosphate synthase: glgA (P8A24_04345).
alpha-Maltose 1-phosphate <=> Amylose. alpha-Maltose 1-phosphate + Amylose(n) <=> Orthophosphate + Amylose(n+2) (R09994, EC 2.4.99.16). Catalysed by starch synthase (maltosyl-transferring): P8A24_06815.
Starch <=> Dextrin. Starch <=> Dextrin + Maltose (R02112, EC 3.2.1.1). Catalysed by maltose alpha-D-glucosyltransferase / alpha-amylase: treS (P8A24_06820).
Maltodextrin <=> Maltose. Maltodextrin + H2O <=> Maltose (R11262, EC 3.2.1.1). Catalysed by maltose alpha-D-glucosyltransferase / alpha-amylase: treS.
Maltose <=> D-Glucose. Maltose + H2O <=> 2 D-Glucose (R00028, EC 3.2.1.20). Catalysed by alpha-glucosidase: P8A24_06865, P8A24_08470.
Maltose <=> alpha,alpha-Trehalose (R01557, EC 5.4.99.16). Catalysed by maltose alpha-D-glucosyltransferase / alpha-amylase: treS.
Maltose <=> D-Glucose. Amylose + n D-Glucose <=> n Maltose (R05196, EC 2.4.1.25). Catalysed by 4-alpha-glucanotransferase: malQ.
Tetrahydrobiopterin <=> 7,8-Dihydrobiopterin. Tetrahydrobiopterin + NADP+ <=> 7,8-Dihydrobiopterin + NADPH + H+ (R11765, EC 1.5.1.3). Catalysed by dihydrofolate reductase: P8A24_06475.
Reduced FMN <=> FMN. Reduced FMN + NADP+ <=> FMN + NADPH + H+ (R05706, EC 1.5.1.38). Catalysed by FMN reductase: P8A24_06520.
Propanoate <=> Propanoyl phosphate. ATP + Propanoate <=> ADP + Propanoyl phosphate (R01353, EC 2.7.2.1). Catalysed by acetate kinase: P8A24_02640.
D-Tagatose 6-phosphate <=> D-Tagatose 1,6-bisphosphate. D-Tagatose 6-phosphate + ATP <=> D-Tagatose 1,6-bisphosphate + ADP (R03236, EC 2.7.1.11). Catalysed by 6-phosphofructokinase 1: P8A24_02690.
D-Tagatose 6-phosphate <=> D-Tagatose 1,6-bisphosphate. CTP + D-Tagatose 6-phosphate <=> CDP + D-Tagatose 1,6-bisphosphate (R03237, EC 2.7.1.11). Catalysed by 6-phosphofructokinase 1: P8A24_02690.
D-Tagatose 6-phosphate <=> D-Tagatose 1,6-bisphosphate. UTP + D-Tagatose 6-phosphate <=> UDP + D-Tagatose 1,6-bisphosphate (R03238, EC 2.7.1.11). Catalysed by 6-phosphofructokinase 1: P8A24_02690.
D-Tagatose 6-phosphate <=> D-Tagatose 1,6-bisphosphate. ITP + D-Tagatose 6-phosphate <=> IDP + D-Tagatose 1,6-bisphosphate (R03239, EC 2.7.1.11). Catalysed by 6-phosphofructokinase 1: P8A24_02690.
Glycerone <=> Glycerone phosphate. Phosphoenolpyruvate + Glycerone <=> Pyruvate + Glycerone phosphate (R01012, EC 2.7.1.121). Catalysed by phosphoenolpyruvate---glycerone phosphotransferase subunit DhaK: dhaK (P8A24_01940); phosphoenolpyruvate---glycerone phosphotransferase subunit DhaL: dhaL (P8A24_01945); phosphoenolpyruvate---glycerone phosphotransferase subunit DhaM: dhaM (P8A24_01950).
3,4-Dihydroxymandelaldehyde <=> 3,4-Dihydroxyphenylethyleneglycol. 3,4-Dihydroxyphenylethyleneglycol + NAD+ <=> 3,4-Dihydroxymandelaldehyde + NADH + H+ (R04880, EC 1.1.1.1). Catalysed by acetaldehyde dehydrogenase / alcohol dehydrogenase: adhE; alcohol dehydrogenase, propanol-preferring: adhP.
Raffinose <=> Sucrose. Raffinose + H2O <=> D-Galactose + Sucrose (R01103, EC 3.2.1.22). Catalysed by alpha-galactosidase: P8A24_03825.
Melibiose <=> D-Glucose. Melibiose + H2O <=> D-Galactose + D-Glucose (R01101, EC 3.2.1.22). Catalysed by alpha-galactosidase: P8A24_03825.
D-Gal alpha 1->6D-Gal alpha 1->6D-Glucose <=> D-Galactose. D-Gal alpha 1->6D-Gal alpha 1->6D-Glucose + H2O <=> D-Galactose + Melibiose (R05549, EC 3.2.1.22). Catalysed by alpha-galactosidase: P8A24_03825.
Raffinose <=> Stachyose. Stachyose + H2O <=> Raffinose + D-Galactose (R03634, EC 3.2.1.22). Catalysed by alpha-galactosidase: P8A24_03825.
sn-Glycerol 3-phosphate <=> Glycerol. sn-Glycerol 3-phosphate + H2O <=> Glycerol + Orthophosphate (R00841, EC 3.1.3.21). Catalysed by glycerol-1-phosphatase: P8A24_04235.
sn-Glycerol 3-phosphate <=> Glycerol. ATP + Glycerol <=> ADP + sn-Glycerol 3-phosphate (R00847, EC 2.7.1.30). Catalysed by glycerol kinase: glpK (P8A24_07360).
sn-Glycerol 3-phosphate <=> Glycerone phosphate. sn-Glycerol 3-phosphate + FAD <=> Glycerone phosphate + FADH2 (R00848, EC 1.1.5.3). Catalysed by glycerol-3-phosphate dehydrogenase: glpA (P8A24_07330); glycerol-3-phosphate dehydrogenase subunit B: glpB (P8A24_07335); glycerol-3-phosphate dehydrogenase subunit C: P8A24_07340.
N-Acetyl-D-glucosamine 6-phosphate <=> D-Glucosamine 6-phosphate. N-Acetyl-D-glucosamine 6-phosphate + H2O <=> D-Glucosamine 6-phosphate + Acetate (R02059, EC 3.5.1.25). Catalysed by N-acetylglucosamine-6-phosphate deacetylase: P8A24_07020.
N-Acetyl-D-glucosamine 6-phosphate <=> N-Acetyl-D-mannosamine 6-phosphate (R02087, EC 5.1.3.9). Catalysed by N-acylglucosamine-6-phosphate 2-epimerase: P8A24_08155.
Ethylene glycol <=> Glycolaldehyde. Ethylene glycol + NAD+ <=> Glycolaldehyde + NADH + H+ (R01781, EC 1.1.1.77). Catalysed by lactaldehyde reductase: fucO (P8A24_00405).
Lactosylceramide <=> Globotriaosylceramide. H2O + Globotriaosylceramide <=> D-Galactose + Lactosylceramide (R05961, EC 3.2.1.22). Catalysed by alpha-galactosidase: P8A24_03825.
CDP-diacylglycerol <=> Phosphatidylglycerophosphate. CDP-diacylglycerol + sn-Glycerol 3-phosphate <=> CMP + Phosphatidylglycerophosphate (R01801, EC 2.7.8.5). Catalysed by CDP-diacylglycerol---glycerol-3-phosphate 3-phosphatidyltransferase: P8A24_04970, pgsA (P8A24_05775).
Cardiolipin <=> Phosphatidylglycerol. 2 Phosphatidylglycerol <=> Cardiolipin + Glycerol (R07390, EC 2.7.8.-). Catalysed by cardiolipin synthase A/B: P8A24_06415.
D-Glucose 6-phosphate <=> D-Glucose. ATP + D-Glucose <=> ADP + D-Glucose 6-phosphate (R00299, EC 2.7.1.2). Catalysed by glucokinase: P8A24_07940, P8A24_08160.
D-Glucose 6-phosphate <=> D-Fructose 6-phosphate (R00771, EC 5.3.1.9). Catalysed by glucose-6-phosphate isomerase: pgi.
Cys-Gly <=> Glycine + L-Cysteine. Cys-Gly + H2O <=> L-Cysteine + Glycine (R00899, EC 3.4.11.1, 3.4.11.2). Catalysed by leucyl aminopeptidase: P8A24_05300; aminopeptidase N: pepN (P8A24_04660), pepN (P8A24_06280).
R-S-Cysteinylglycine <=> S-Substituted L-cysteine. R-S-Cysteinylglycine + H2O <=> S-Substituted L-cysteine + Glycine (R04951, EC 3.4.11.1, 3.4.11.2). Catalysed by leucyl aminopeptidase: P8A24_05300; aminopeptidase N: pepN.
Peptide <=> L-Proline. Peptide + H2O <=> L-Proline + Peptide (R00135, EC 3.4.11.5). Catalysed by proline iminopeptidase: P8A24_02035.
4-Hydroxy-2-oxoglutarate <=> Glyoxylate. 4-Hydroxy-2-oxoglutarate <=> Pyruvate + Glyoxylate (R00470, EC 4.1.3.42). Catalysed by 2-dehydro-3-deoxyphosphogluconate aldolase / (4S)-4-hydroxy-2-oxoglutarate aldolase: eda.
ITP <=> IMP. ITP + H2O <=> IMP + Diphosphate (R00720, EC 3.6.1.66). Catalysed by XTP/dITP diphosphohydrolase: rdgB.
ITP <=> IDP. ATP + IDP <=> ADP + ITP (R00722, EC 2.7.4.6). Catalysed by nucleoside-diphosphate kinase: ndk.
Ethanol <=> Acetaldehyde. Ethanol + NAD+ <=> Acetaldehyde + NADH + H+ (R00754, EC 1.1.1.1). Catalysed by acetaldehyde dehydrogenase / alcohol dehydrogenase: adhE; alcohol dehydrogenase, propanol-preferring: adhP.
Dolichyl phosphate D-mannose <=> GDP-mannose + Dolichyl phosphate. GDP-mannose + Dolichyl phosphate <=> GDP + Dolichyl phosphate D-mannose (R01009, EC 2.4.1.83). Catalysed by dolichol-phosphate mannosyltransferase: P8A24_04685.
D-Ribose <=> D-Ribose 5-phosphate. ATP + D-Ribose <=> ADP + D-Ribose 5-phosphate (R01051, EC 2.7.1.15). Catalysed by ribokinase: rbsK (P8A24_06630).
Butanal <=> Butanoyl-CoA. Butanal + CoA + NAD+ <=> Butanoyl-CoA + NADH + H+ (R01172, EC 1.2.1.10). Catalysed by acetaldehyde dehydrogenase / alcohol dehydrogenase: adhE.
2-Dehydro-3-deoxy-D-xylonate <=> Pyruvate. 2-Dehydro-3-deoxy-D-xylonate <=> Pyruvate + Glycolaldehyde (R01782, EC 4.1.2.28). Catalysed by 2-dehydro-3-deoxy-D-pentonate aldolase: P8A24_00430.
Deoxycytidine <=> dCMP. dCMP + H2O <=> Deoxycytidine + Orthophosphate (R01664, EC 3.1.3.5). Catalysed by 5'-nucleotidase: P8A24_00135, P8A24_01810, P8A24_08090; 5'-nucleotidase: P8A24_03940.
(R)-S-Lactoylglutathione <=> (R)-Lactate. (R)-S-Lactoylglutathione + H2O <=> Glutathione + (R)-Lactate (R01736, EC 3.1.2.6). Catalysed by hydroxyacylglutathione hydrolase: P8A24_04885.
Propane-1,2-diol <=> (S)-Lactaldehyde. Propane-1,2-diol + NAD+ <=> (S)-Lactaldehyde + NADH + H+ (R02257, EC 1.1.1.77). Catalysed by lactaldehyde reductase: fucO.
Nicotinamide-beta-riboside <=> Nicotinamide. Nicotinamide-beta-riboside + Orthophosphate <=> Nicotinamide + alpha-D-Ribose 1-phosphate (R02294, EC 2.4.2.1). Catalysed by purine-nucleoside phosphorylase: P8A24_02825, P8A24_06500; purine-nucleoside phosphorylase: P8A24_03905.
Nicotinamide-beta-riboside <=> Nicotinamide D-ribonucleotide. Nicotinamide D-ribonucleotide + H2O <=> Nicotinamide-beta-riboside + Orthophosphate (R02323, EC 3.1.3.5). Catalysed by 5'-nucleotidase: P8A24_00135, P8A24_01810, P8A24_08090; 5'-nucleotidase: P8A24_03940.
Nicotinamide D-ribonucleotide <=> NAD+. ATP + Nicotinamide D-ribonucleotide <=> Diphosphate + NAD+ (R00137, EC 2.7.7.18). Catalysed by nicotinate-nucleotide adenylyltransferase: nadD.
Nicotinamide D-ribonucleotide <=> Nicotinate D-ribonucleotide. Nicotinamide D-ribonucleotide + H2O <=> Nicotinate D-ribonucleotide + Ammonia (R02322, EC 3.5.1.42). Catalysed by nicotinamide-nucleotide amidase: P8A24_05770.
Deoxycytidine <=> Deoxyuridine. Deoxycytidine + H2O <=> Deoxyuridine + Ammonia (R02485, EC 3.5.4.5). Catalysed by cytidine deaminase: P8A24_02800.
Deoxyuridine <=> dUMP. ATP + Deoxyuridine <=> ADP + dUMP (R02099, EC 2.7.1.21). Catalysed by thymidine kinase: P8A24_05160.
Deoxyuridine <=> dUMP. dUMP + H2O <=> Deoxyuridine + Orthophosphate (R02102, EC 3.1.3.5). Catalysed by 5'-nucleotidase: P8A24_00135, P8A24_01810, P8A24_08090; 5'-nucleotidase: P8A24_03940.
Deoxyuridine <=> Uracil. Deoxyuridine + Orthophosphate <=> Uracil + 2-Deoxy-D-ribose 1-phosphate (R02484, EC 2.4.2.4, 2.4.2.1). Catalysed by thymidine phosphorylase: P8A24_02805; purine-nucleoside phosphorylase: P8A24_02825, P8A24_06500; purine-nucleoside phosphorylase: P8A24_03905.
beta-D-Fructose 6-phosphate <=> alpha-D-Glucose 6-phosphate. alpha-D-Glucose 6-phosphate <=> beta-D-Fructose 6-phosphate (R02740, EC 5.3.1.9). Catalysed by glucose-6-phosphate isomerase: pgi.
2-Deoxy-D-ribose 5-phosphate <=> D-Glyceraldehyde 3-phosphate. 2-Deoxy-D-ribose 5-phosphate <=> D-Glyceraldehyde 3-phosphate + Acetaldehyde (R01066, EC 4.1.2.4). Catalysed by deoxyribose-phosphate aldolase: deoC (P8A24_02815).
2-Deoxy-D-ribose 5-phosphate <=> Deoxyribose. 2-Deoxy-D-ribose 5-phosphate + ADP <=> Deoxyribose + ATP (R02750, EC 2.7.1.15, 2.7.1.229). Catalysed by ribokinase: rbsK.
3-Oxoacyl-[acyl-carrier protein] <=> (3R)-3-Hydroxyacyl-[acyl-carrier protein]. (3R)-3-Hydroxyacyl-[acyl-carrier protein] + NADP+ <=> 3-Oxoacyl-[acyl-carrier protein] + NADPH + H+ (R02767, EC 1.1.1.100). Catalysed by 3-oxoacyl-[acyl-carrier protein] reductase: P8A24_01570.
UDP-N-acetylmuramoyl-L-alanine <=> UDP-N-acetylmuramoyl-L-alanyl-D-glutamate. ATP + UDP-N-acetylmuramoyl-L-alanine + D-Glutamate <=> ADP + Orthophosphate + UDP-N-acetylmuramoyl-L-alanyl-D-glutamate (R02783, EC 6.3.2.9). Catalysed by UDP-N-acetylmuramoylalanine--D-glutamate ligase: murD (P8A24_05640).
UDP-N-acetylmuramoyl-L-alanyl-gamma-D-glutamyl-L-lysine <=> UDPMurNAc(oyl-L-Ala-D-gamma-Glu-L-Lys-D-Ala-D-Ala). ATP + UDP-N-acetylmuramoyl-L-alanyl-gamma-D-glutamyl-L-lysine + D-Alanyl-D-alanine <=> ADP + Orthophosphate + UDPMurNAc(oyl-L-Ala-D-gamma-Glu-L-Lys-D-Ala-D-Ala) (R04573, EC 6.3.2.10). Catalysed by UDP-N-acetylmuramoyl-tripeptide--D-alanyl-D-alanine ligase: murF.
UDPMurNAc(oyl-L-Ala-D-gamma-Glu-L-Lys-D-Ala-D-Ala) <=> MurAc(oyl-L-Ala-D-gamma-Glu-L-Lys-D-Ala-D-Ala)-diphospho-undecaprenol. UDPMurNAc(oyl-L-Ala-D-gamma-Glu-L-Lys-D-Ala-D-Ala) + di-trans,poly-cis-Undecaprenyl phosphate <=> UMP + MurAc(oyl-L-Ala-D-gamma-Glu-L-Lys-D-Ala-D-Ala)-diphospho-undecaprenol (R05629, EC 2.7.8.13). Catalysed by phospho-N-acetylmuramoyl-pentapeptide-transferase: mraY.
MurAc(oyl-L-Ala-D-gamma-Glu-L-Lys-D-Ala-D-Ala)-diphospho-undecaprenol <=> Undecaprenyl-diphospho-N-acetylmuramoyl-(N-acetylglucosamine)-L-alanyl-gamma-D-glutamyl-L-lysyl-D-alanyl-D-alanine. MurAc(oyl-L-Ala-D-gamma-Glu-L-Lys-D-Ala-D-Ala)-diphospho-undecaprenol + UDP-N-acetyl-alpha-D-glucosamine <=> Undecaprenyl-diphospho-N-acetylmuramoyl-(N-acetylglucosamine)-L-alanyl-gamma-D-glutamyl-L-lysyl-D-alanyl-D-alanine + UDP (R05662, EC 2.4.1.227). Catalysed by UDP-N-acetylglucosamine--N-acetylmuramyl-(pentapeptide) pyrophosphoryl-undecaprenol N-acetylglucosamine transferase: P8A24_05630.
XTP <=> Xanthosine 5'-phosphate. XTP + H2O <=> Xanthosine 5'-phosphate + Diphosphate (R02720, EC 3.6.1.66). Catalysed by XTP/dITP diphosphohydrolase: rdgB.
Pantetheine <=> Pantetheine 4'-phosphate. ATP + Pantetheine <=> ADP + Pantetheine 4'-phosphate (R02971, EC 2.7.1.33). Catalysed by type I pantothenate kinase: coaA.
3-Mercaptolactate <=> Mercaptopyruvate. 3-Mercaptolactate + NAD+ <=> Mercaptopyruvate + NADH + H+ (R03104, EC 1.1.1.27). Catalysed by L-lactate dehydrogenase: P8A24_03150, P8A24_03320.
UDP-N-acetylmuramoyl-L-alanine <=> UDP-N-acetylmuramate. ATP + UDP-N-acetylmuramate + L-Alanine <=> ADP + Orthophosphate + UDP-N-acetylmuramoyl-L-alanine (R03193, EC 6.3.2.8). Catalysed by UDP-N-acetylmuramate--alanine ligase: murC (P8A24_05625).
Carbamate <=> Carbamoyl phosphate. ATP + Carbamate <=> ADP + Carbamoyl phosphate (R01395, EC 6.3.5.5). Catalysed by carbamoyl-phosphate synthase large subunit: carB.
D-Allose 6-phosphate <=> D-Allulose 6-phosphate (R09030, EC 5.3.1.6). Catalysed by ribose 5-phosphate isomerase B: P8A24_06270.
L-Selenocysteine <=> L-Alanine + Hydrogen selenide. L-Selenocysteine + Reduced acceptor <=> Hydrogen selenide + L-Alanine + Acceptor (R03599, EC 4.4.1.16). Catalysed by cysteine desulfurase / selenocysteine lyase: P8A24_04310.
2-Dehydro-3-deoxy-L-fuconate <=> L-Fuconate. L-Fuconate <=> 2-Dehydro-3-deoxy-L-fuconate + H2O (R03688, EC 4.2.1.68). Catalysed by L-fuconate dehydratase: P8A24_00415.
Phylloquinone <=> Phylloquinol. Phylloquinone + NADH + H+ <=> Phylloquinol + NAD+ (R03816, EC 1.6.5.2). Catalysed by NAD(P)H dehydrogenase (quinone): P8A24_01880.
Glutaminyl-tRNA <=> L-Glutamyl-tRNA(Gln). Glutaminyl-tRNA + L-Glutamate + Orthophosphate + ADP <=> L-Glutamyl-tRNA(Gln) + L-Glutamine + ATP + H2O (R03905, EC 6.3.5.7). Catalysed by aspartyl-tRNA(Asn)/glutamyl-tRNA(Gln) amidotransferase subunit A: gatA (P8A24_06405); aspartyl-tRNA(Asn)/glutamyl-tRNA(Gln) amidotransferase subunit B: gatB (P8A24_06400); aspartyl-tRNA(Asn)/glutamyl-tRNA(Gln) amidotransferase subunit C: gatC (P8A24_06410).
alpha-D-Galactosyl-(1->4)-beta-D-galactosyl-(1->4)-beta-D-glucosyl-(1<->1)-ceramide <=> Lactosylceramide. alpha-D-Galactosyl-(1->4)-beta-D-galactosyl-(1->4)-beta-D-glucosyl-(1<->1)-ceramide + H2O <=> D-Galactose + Lactosylceramide (R03618, EC 3.2.1.22). Catalysed by alpha-galactosidase: P8A24_03825.
Selenohomocysteine <=> L-Selenomethionine. Selenohomocysteine + 5-Methyltetrahydropteroyltri-L-glutamate <=> L-Selenomethionine + Tetrahydropteroyltri-L-glutamate (R09365, EC 2.1.1.14). Catalysed by 5-methyltetrahydropteroyltriglutamate--homocysteine methyltransferase: P8A24_03190.
L-Selenomethionine <=> Selenomethionyl-tRNA(Met). ATP + L-Selenomethionine + tRNA(Met) <=> AMP + Diphosphate + Selenomethionyl-tRNA(Met) (R04773, EC 6.1.1.10). Catalysed by methionyl-tRNA synthetase: metG (P8A24_01455).
D-Urobilinogen <=> Bilirubin beta-diglucuronide. Bilirubin beta-diglucuronide + 2 H2O + 3 Reduced acceptor <=> D-Urobilinogen + 2 D-Glucuronate + 3 Acceptor (R04979, EC 3.2.1.31). Catalysed by beta-glucuronidase: uidA.
trans-3-Chloroallyl aldehyde <=> trans-3-Chloro-2-propene-1-ol. trans-3-Chloro-2-propene-1-ol + NAD+ <=> trans-3-Chloroallyl aldehyde + NADH + H+ (R05233, EC 1.1.1.1). Catalysed by acetaldehyde dehydrogenase / alcohol dehydrogenase: adhE; alcohol dehydrogenase, propanol-preferring: adhP.
cis-3-Chloroallyl aldehyde <=> cis-3-Chloro-2-propene-1-ol. cis-3-Chloro-2-propene-1-ol + NAD+ <=> cis-3-Chloroallyl aldehyde + NADH + H+ (R05234, EC 1.1.1.1). Catalysed by acetaldehyde dehydrogenase / alcohol dehydrogenase: adhE; alcohol dehydrogenase, propanol-preferring: adhP.
Propan-2-ol <=> Acetone. Propan-2-ol + NAD+ <=> Acetone + NADH + H+ (R10703, EC 1.1.1.-). Catalysed by alcohol dehydrogenase: P8A24_03185.
(S)-2-Aminobutanoate <=> 2-Oxobutanoate. (S)-2-Aminobutanoate + 2-Oxoglutarate <=> 2-Oxobutanoate + L-Glutamate (R10991, EC 2.6.1.42). Catalysed by branched-chain amino acid aminotransferase: P8A24_06370.
beta-L-Fucopyranose <=> L-Fucono-1,5-lactone. beta-L-Fucopyranose + NADP+ <=> L-Fucono-1,5-lactone + NADPH + H+ (R13105, EC 1.1.1.435). Catalysed by L-fucose dehydrogenase: P8A24_00420.

Other genes on the map
atpB (P8A24_06940): F0F1 ATP synthase subunit A [K02108]
P8A24_06930: F0F1 ATP synthase subunit B [K02109]
atpE (P8A24_06935): ATP synthase F0 subunit C [K02110]
atpA (P8A24_06920): F0F1 ATP synthase subunit alpha [K02111; EC 7.1.2.2, 7.2.2.1]
atpD (P8A24_06910): F0F1 ATP synthase subunit beta [K02112; EC 7.1.2.2, 7.2.2.1]
P8A24_06925: F0F1 ATP synthase subunit delta [K02113]
P8A24_06905: F0F1 ATP synthase subunit epsilon [K02114]
P8A24_06915: F0F1 ATP synthase subunit gamma [K02115]
P8A24_00440: RbsD/FucU domain-containing protein [K02431; EC 5.1.3.29]
P8A24_07025: glucosamine-6-phosphate deaminase [K02564; EC 3.5.99.6]
P8A24_05660: penicillin-binding protein 2 [K03587; EC 3.4.16.4]
P8A24_03200: NAD(P)/FAD-dependent oxidoreductase [K03885; EC 1.6.5.9]
P8A24_00175: penicillin-binding protein 2 [K05364]
dacB (P8A24_07485): D-alanyl-D-alanine carboxypeptidase/D-alanyl-D-alanine-endopeptidase [K07259; EC 3.4.16.4, 3.4.21.-]
P8A24_03235: M15 family metallopeptidase [K07260; EC 3.4.17.14]

Name of this pathway: Metabolic pathways - Arcanobacterium wilhelmae
KEGG pathway awl01100

Modules complete in this genome
Cysteine biosynthesis, serine => cysteine (M00021)
Adenine ribonucleotide biosynthesis, IMP => ADP,ATP (M00049)
Guanine ribonucleotide biosynthesis, IMP => GDP,GTP (M00050)
Pyrimidine ribonucleotide biosynthesis, UMP => UDP/UTP,CDP/CTP (M00052)
Deoxyribonucleotide biosynthesis, ADP/GDP/CDP/UDP => dATP/dGTP/dCTP/dUTP (M00053)
beta-Oxidation, acyl-CoA synthesis (M00086)
Glucuronate degradation, glucuronate => pyruvate + glyceraldehyde-3P (M00061)
NADH:quinone oxidoreductase, prokaryotes (M00144)
Glycolysis, core module involving three-carbon compounds (M00002)
PRPP biosynthesis, ribose-5P => PRPP (M00005)
Glycolysis (Embden-Meyerhof pathway), glucose => pyruvate (M00001)
Proline biosynthesis, glutamate => proline (M00015)
Coenzyme A biosynthesis, pantothenate => CoA (M00120)
UDP-Glc biosynthesis, Glc => UDP-Glc (M00549)
F-type ATPase, prokaryotes and chloroplasts (M00157)
Phosphate acetyltransferase-acetate kinase pathway, acetyl-CoA => acetate (M00579)
Fatty acid biosynthesis, elongation (M00083)
Pyruvate oxidation, pyruvate => acetyl-CoA (M00307)
Glycogen degradation, glycogen => glucose-6P (M00855)
Lipoic acid biosynthesis, plants and bacteria, octanoyl-ACP => dihydrolipoyl-E2/H (M00881)
UDP-GlcNAc biosynthesis, prokaryotes, Fru-6P => UDP-GlcNAc (M00909)
Pyridoxal phosphate biosynthesis, R5P + glyceraldehyde-3P + glutamine => pyridoxal-P (M00916)
UDP-MurNAc biosynthesis, Fru-6P => UDP-MurNAc (M00995)
UDP-ManNAcA biosynthesis, UDP-GlcNAc => UDP-ManNAcA (M01014)
GDP-Man biosynthesis, Fru-6P => GDP-Man (M01000)

Related pathways
Glycolysis / Gluconeogenesis; Citrate cycle (TCA cycle); Pentose phosphate pathway; Pentose and glucuronate interconversions; Fructose and mannose metabolism; Galactose metabolism; Fatty acid biosynthesis; Fatty acid degradation; Ubiquinone and other terpenoid-quinone biosynthesis; Oxidative phosphorylation; Arginine biosynthesis; Purine metabolism; Pyrimidine metabolism; Alanine, aspartate and glutamate metabolism; Glycine, serine and threonine metabolism; Cysteine and methionine metabolism; Valine, leucine and isoleucine degradation; Valine, leucine and isoleucine biosynthesis; Lysine biosynthesis; Lysine degradation; Arginine and proline metabolism; Carbapenem biosynthesis; Tyrosine metabolism; Phenylalanine metabolism; Tryptophan metabolism; Phenylalanine, tyrosine and tryptophan biosynthesis; beta-Alanine metabolism; Taurine and hypotaurine metabolism; Selenocompound metabolism; D-Amino acid metabolism; Glutathione metabolism; Starch and sucrose metabolism; Amino sugar and nucleotide sugar metabolism; Streptomycin biosynthesis; O-Antigen nucleotide sugar biosynthesis; O-Antigen repeat unit biosynthesis; Exopolysaccharide biosynthesis; Peptidoglycan biosynthesis; Teichoic acid biosynthesis; Glycerolipid metabolism; Glycerophospholipid metabolism; Sphingolipid metabolism; Pyruvate metabolism; Dioxin degradation; Chloroalkane and chloroalkene degradation; Naphthalene degradation; Glyoxylate and dicarboxylate metabolism; Propanoate metabolism; Butanoate metabolism; One carbon pool by folate; Methane metabolism; Thiamine metabolism; Riboflavin metabolism; Vitamin B6 metabolism; Nicotinate and nicotinamide metabolism; Pantothenate and CoA biosynthesis; Biotin metabolism; Lipoic acid metabolism; Folate biosynthesis; Porphyrin metabolism; Terpenoid backbone biosynthesis; Nitrogen metabolism; Sulfur metabolism
